# De Novo Triacylglycerol Biosynthesis TG(24:0/16:0/20:4(8Z,11Z,14Z,17Z)) (SMP0020131, PW021006)

Organism: Homo sapiens
Category: Metabolic

## Summary
A triglyceride (TG, triacylglycerol, TAG, or triacylglyceride) is an ester derived from glycerol and three fatty acids. Triglycerides are the main constituents of body fat in humans and other animals, as well as vegetable fat. They are also present in the blood to enable the bidirectional transference of adipose fat and blood glucose from the liver, and are a major component of human skin oils. (Wikipedia) De novo biosynthesis of triglycerides is also known as the phosphatidic acid pathway, and it is mainly associated with the liver and adipose tissue. All membrane-localized enzymes are coloured dark green in the image. First, dihydroxyacetone phosphate (or glycerone phosphate) from glycolysis is used by the cytosolic enzyme glycerol-3-phosphate dehydrogenase [NAD(+)] to synthesize sn-glycerol 3-phosphate. Second, the mitochondrial outer membrane enzyme glycerol-3-phosphate acyltransferase esterifies an acyl-group to the sn-1 position of sn-glycerol 3-phosphate to form 1-acyl-sn-glycerol 3-phosphate (lysophosphatidic acid or LPA). The next three steps are localized to the endoplasmic reticulum membrane. The enzyme 1-acyl-sn-glycerol-3-phosphate acyltransferase converts LPA into phosphatidic acid (1,2-diacyl-sn-glycerol 3-phosphate) by esterifying an acyl-group to the sn-2 position of the glycerol backbone. Next, magnesium-dependent phosphatidate phosphatase catalyzes the conversion of phosphatidic acid into diacylglycerol. Last, the enzyme diacylglycerol O-acyltransferase synthesizes triacylglycerol from diacylglycerol and a fatty acyl-CoA.

## Steps
1. NADH + Dihydroxyacetone phosphate + Hydrogen Ion => NAD + Glycerol 3-phosphate; catalyst: Glycerol-3-phosphate dehydrogenase [NAD(+)], cytoplasmic (GPD1)
2. Tetracosanoyl-CoA + Glycerol 3-phosphate => Coenzyme A + LPA(24:0/0:0); catalyst: Glycerol-3-phosphate acyltransferase 1, mitochondrial (GPAM)
3. Palmityl-CoA + LPA(24:0/0:0) => Coenzyme A + PA(24:0/16:0); catalyst: 1-acyl-sn-glycerol-3-phosphate acyltransferase alpha (AGPAT1)
4. Water + PA(24:0/16:0) => Phosphate + DG(24:0/16:0/0:0); catalyst: Phosphatidate phosphatase LPIN1 (LPIN1)
5. Eicosatetraenoyl-CoA + DG(24:0/16:0/0:0) => TG(24:0/16:0/20:4(8Z,11Z,14Z,17Z)) + Coenzyme A; catalyst: Diacylglycerol O-acyltransferase 1 (DGAT1)

## Linked pathways
Glycolysis via Dihydroxyacetone phosphate

## Proteins
Glycerol-3-phosphate acyltransferase 1, mitochondrial (GPAM, Q9HCL2); Glycerol-3-phosphate dehydrogenase [NAD(+)], cytoplasmic (GPD1, P21695); 1-acyl-sn-glycerol-3-phosphate acyltransferase alpha (AGPAT1, Q99943); Diacylglycerol O-acyltransferase 1 (DGAT1, O75907); Phosphatidate phosphatase LPIN1 (LPIN1, Q14693)

## Metabolites
Coenzyme A; DG(24:0/16:0/0:0); Dihydroxyacetone phosphate; Eicosatetraenoyl-CoA; Glycerol 3-phosphate; Hydrogen Ion; LPA(24:0/0:0); NAD; NADH; PA(24:0/16:0); Palmityl-CoA; Phosphate; TG(24:0/16:0/20:4(8Z,11Z,14Z,17Z)); Tetracosanoyl-CoA; Water

## References
PMID 18238778, PMID 21873652, PMID 16214399, PMID 8944226, PMID 24549054, PMID 7772607, PMID 14702039, PMID 17974005